One subsystem of Path2Models BMID000000142119, a genome-scale metabolic model of Leptolyngbya sp. PCC 7376: 2 reactions and 4 genes.
The model assigns no subsystems; reactions are grouped by the KEGG pathway of their KEGG reaction, so a group may be only a fragment of its pathway. Arrows are two-way because the pipeline did not curate directions.

- H2O + L-alanine zwitterion + NAD(+) ⇌ H(+) + NADH(2-) + NH4(+) + pyruvate in the intracellular. L-Alanine:NAD+ oxidoreductase (deaminating) (EC 1.4.1.1), encoded by Lepto7376_3115 or Lepto7376_1947.
- H2O + NAD(+) + L-glutamate ⇌ H(+) + NADH(2-) + NH4(+) + 2-oxoglutarate in the intracellular. L-glutamate:NAD+ oxidoreductase (deaminating) (EC 1.4.1.2, 1.4.1.3, 1.4.1.4), encoded by Lepto7376_1291 or Lepto7376_4294.

Genes: Lepto7376_3115, Lepto7376_1947, Lepto7376_1291, Lepto7376_4294

Subsystem: Taurine and hypotaurine metabolism